Vitamin B2 metabolism in Streptococcus pneumoniae 23F
Subsystem of AGORA2 Streptococcus pneumoniae 23F, a genome-scale metabolic model of Streptococcus pneumoniae 23F, version 2.01. It holds 10 reactions and 8 genes.

- D-ribulose 5-phosphate(2-) => 3,4-dihydroxy-2-butanone 4-phosphate + Formate + H+ in the cytosol. 3,4-Dihydroxy-2-butanone-4-phosphate synthase (EC 4.1.99.12), encoded by 216600.3.140_6.peg.
- 2,5-Diamino-6-(ribosylamino)-4-(3H)-pyrimidinone 5-phosphate + H2O + H+ => 5-Amino-6-(5-phosphoribosylamino)uracil + Ammonium in the cytosol. diaminohydroxyphosphoribosylaminopryrimidine deaminase (25drapp) (EC 3.5.4.26), encoded by 216600.3.142_2_5.peg.
- 5-Amino-6-(5-phosphoribosylamino)uracil + H+ + NADPH => 5-Amino-6-(5-phosphoribitylamino)uracil + NADP+ in the cytosol. 5-amino-6-(5-phosphoribosylamino)uracil reductase (EC 1.1.1.193), encoded by 216600.3.142_2_5.peg.
- 4 Fe2+ + 4 H+ + O2 => 4 Fe3+ + 2 H2O in the cytosol. Ferroxidase (EC 1.16.3.1), encoded by Streptococcus_pneumoniae_23F__.RAST.CDS.966.
- GTP + 3 H2O => 2,5-Diamino-6-hydroxy-4-(5-phosphoribosylamino)-pyrimidine + Formate + 2 H+ + Diphosphate in the cytosol. GTP cyclohydrolase II (EC 3.5.4.25), encoded by 216600.3.140_6.peg.
- 2,5-Diamino-6-hydroxy-4-(5-phosphoribosylamino)-pyrimidine + H2O + H+ => 5-Amino-6-(5-phosphoribosylamino)uracil + Ammonium in the cytosol. diaminohydroxyphosphoribosylaminopyrimidine deaminase (EC 3.5.4.26), encoded by Streptococcus_pneumoniae_23F__.RAST.CDS.155 and Streptococcus_pneumoniae_23F__.RAST.CDS.155.
- ATP + GTP => AMP + Guanosine 3-diphosphate 5-triphosphate + H+ in the cytosol. GTP diphosphokinase (EC 2.7.6.5), encoded by Streptococcus_pneumoniae_23F__.RAST.CDS.917 or Streptococcus_pneumoniae_23F__.RAST.CDS.2151.
- 2 6,7-Dimethyl-8-(1-D-ribityl)lumazine => 4-(1-D-Ribitylamino)-5-aminouracil + Riboflavin in the cytosol. riboflavin synthase (EC 2.5.1.9), encoded by 216600.3.141_10.peg.
- ATP + Riboflavin => ADP + FMN + H+ in the cytosol. Riboflavin Kinase (EC 2.7.1.26), encoded by 216600.3.869_19_17.peg.
- ATP + FMN + H+ => FAD + Diphosphate in the cytosol. FMN Adenylyltransferase (EC 2.7.7.2), encoded by 216600.3.869_19_17.peg.